Gut microbiome atlas model msp_0535: Fatty acid biosynthesis
Organism: Prevotellaceae bacterium CIM:MAG 724 (metagenomic species pangenome msp_0535)
31 reactions.
The model file names no subsystems; reactions are grouped by the subsystem or pathway that their identifiers have in BiGG, VMH, KEGG or MetaCyc, so a group may be only a fragment of its pathway.

reaction | equation | compartment | EC | gene rule | PMID
Acetyl-CoA:carbon-dioxide ligase (ADP-forming) | ATP + Acetyl-CoA + H2CO3 <-> ADP + Phosphate + H+ + Malonyl-CoA | cytosol | 6.4.1.2 | - | -
malonyl-ACP:[acyl-carrier-protein] transferase | Malonyl-CoA + ACP <-> CoA + Malonyl-acyl-carrierprotein- | cytosol | 2.3.1.0, 2.3.1.39, 2.3.1.85, 2.3.1.86 | - | -
Octanoyl-[acyl-carrier protein]:malonyl-[acyl-carrier-protein] | H+ + Octanoyl-ACP + Malonyl-acyl-carrierprotein- -> CO2 + 3-oxodecanoyl-acp + ACP | cytosol | 2.3.1.41, 2.3.1.85, 2.3.1.86, 2.3.1.179, 2.3.1.180 | - | -
(3R)-3-Hydroxydecanoyl-[acyl-carrier-protein]:NADP+ oxidoreductase | NADPH + H+ + 3-oxodecanoyl-acp -> NADP + (R)-3-Hydroxydecanoyl-[acyl-carrier protein] | cytosol | 1.1.1.100, 2.3.1.85, 2.3.1.86 | - | -
(3R)-3-Hydroxybutanoyl-[acyl-carrier-protein] hydro-lyase | (R)-3-Hydroxydecanoyl-[acyl-carrier protein] <-> H2O + (2E)-Decenoyl-[acp] | cytosol | 2.3.1.85, 2.3.1.86, 4.2.1.58, 4.2.1.60, 4.2.1.61 | - | -
Tetradecanoyl-[acyl-carrier protein]:malonyl-[acyl-carrier-protein] | H+ + Myristoyl-ACP + Malonyl-acyl-carrierprotein- -> CO2 + 3-oxohexadecanoyl-acp + ACP | cytosol | 2.3.1.41, 2.3.1.85, 2.3.1.86, 2.3.1.179, 2.3.1.180 | - | -
(3R)-3-Hydroxypalmitoyl-[acyl-carrier-protein]:NADP+ oxidoreductase | NADPH + H+ + 3-oxohexadecanoyl-acp -> NADP + R-3-hydroxypalmitoyl-acyl-carrierprotein- | cytosol | 1.1.1.100, 2.3.1.85, 2.3.1.86 | - | -
(3R)-3-Hydroxypalmitoyl-[acyl-carrier-protein] hydro-lyase | R-3-hydroxypalmitoyl-acyl-carrierprotein- <-> H2O + (2E)-Hexadecenoyl-[acp] | cytosol | 2.3.1.85, 2.3.1.86, 4.2.1.61 | - | -
dodecanoyl-[acyl-carrier-protein]:malonyl-[acyl-carrier-protein] | H+ + Dodecanoyl-ACP + Malonyl-acyl-carrierprotein- -> CO2 + 3-oxotetradecanoyl-acp + ACP | cytosol | 2.3.1.41, 2.3.1.85, 2.3.1.86, 2.3.1.179, 2.3.1.180 | - | -
(3R)-3-Hydroxytetradecanoyl-[acyl-carrier-protein]:NADP+ | NADPH + H+ + 3-oxotetradecanoyl-acp -> NADP + HMA | cytosol | 1.1.1.100, 2.3.1.85, 2.3.1.86 | - | -
(3R)-3-Hydroxypalmitoyl-[acyl-carrier-protein] hydro-lyase | HMA <-> H2O + (2E)-Tetradecenoyl-[acp] | cytosol | 2.3.1.85, 2.3.1.86, 4.2.1.61 | - | -
butyryl-[acyl-carrier protein]:malonyl-[acyl-carrier-protein] | H+ + Butyryl-ACP + Malonyl-acyl-carrierprotein- -> CO2 + 3-Oxohexanoyl-[acp] + ACP | cytosol | 2.3.1.41, 2.3.1.85, 2.3.1.86, 2.3.1.179, 2.3.1.180 | - | -
(3R)-3-Hydroxyhexanoyl-[acyl-carrier-protein]:NADP+ oxidoreductase | NADPH + H+ + 3-Oxohexanoyl-[acp] -> NADP + D-3-Hydroxyhexanoyl-[acp] | cytosol | 1.1.1.100, 2.3.1.85, 2.3.1.86 | - | -
(3R)-3-Hydroxybutanoyl-[acyl-carrier-protein] hydro-lyase | D-3-Hydroxyhexanoyl-[acp] <-> H2O + (2E)-Hexenoyl-[acp] | cytosol | 2.3.1.85, 2.3.1.86, 4.2.1.58 | - | -
Acyl-[acyl-carrier-protein]:malonyl-[acyl-carrier-protein] | H+ + Malonyl-acyl-carrierprotein- + Acetyl-ACP -> CO2 + Acetoacetyl-ACP + ACP | cytosol | 2.3.1.41, 2.3.1.85, 2.3.1.86, 2.3.1.179, 2.3.1.180 | - | -
(3R)-3-Hydroxybutanoyl-[acyl-carrier protein]:NADP+ oxidoreductase | NADP + (R)-3-Hydroxybutanoyl-[acyl-carrier protein] <-> NADPH + H+ + Acetoacetyl-ACP | cytosol | 1.1.1.100, 2.3.1.85, 2.3.1.86 | - | -
Decanoyl-[acyl-carrier protein]:malonyl-[acyl-carrier-protein] | H+ + Decanoyl-ACP + Malonyl-acyl-carrierprotein- -> CO2 + 3-oxododecanoyl-acp + ACP | cytosol | 2.3.1.41, 2.3.1.85, 2.3.1.86, 2.3.1.179, 2.3.1.180 | - | -
(3R)-3-Hydroxydodecanoyl-[acyl-carrier-protein]:NADP+ oxidoreductase | NADPH + H+ + 3-oxododecanoyl-acp -> NADP + D-3-Hydroxydodecanoyl-[acp] | cytosol | 1.1.1.100, 2.3.1.85, 2.3.1.86 | - | -
(3R)-3-Hydroxybutanoyl-[acyl-carrier-protein] hydro-lyase | D-3-Hydroxydodecanoyl-[acp] <-> H2O + (2E)-Dodecenoyl-[acp] | cytosol | 2.3.1.85, 2.3.1.86, 4.2.1.58, 4.2.1.60, 4.2.1.61 | - | -
hexanoyl-[acyl-carrier protein]:malonyl-[acyl-carrier-protein] | H+ + Hexanoyl-ACP + Malonyl-acyl-carrierprotein- -> CO2 + 3-oxooctanoyl-acp + ACP | cytosol | 2.3.1.41, 2.3.1.85, 2.3.1.86, 2.3.1.179, 2.3.1.180 | - | -
(3R)-3-Hydroxyoctanoyl-[acyl-carrier-protein]:NADP+ oxidoreductase | NADPH + H+ + 3-oxooctanoyl-acp -> NADP + (R)-3-Hydroxyoctanoyl-[acyl-carrier protein] | cytosol | 1.1.1.100, 2.3.1.85, 2.3.1.86 | - | -
(3R)-3-Hydroxybutanoyl-[acyl-carrier-protein] hydro-lyase | (R)-3-Hydroxyoctanoyl-[acyl-carrier protein] <-> H2O + (2E)-Octenoyl-[acp] | cytosol | 2.3.1.85, 2.3.1.86, 4.2.1.58, 4.2.1.59, 4.2.1.61 | - | -
(3R)-3-Hydroxybutanoyl-[acyl-carrier-protein] hydro-lyase | (R)-3-Hydroxybutanoyl-[acyl-carrier protein] <-> H2O + But-2-enoyl-[acyl-carrier protein] | cytosol | 4.2.1.58 | - | -
Oleoyl-[acyl-carrier-protein] hydrolase | H2O + hexadecanoyl-acp -> H+ + Palmitate + ACP | cytosol | 2.3.1.85, 3.1.2.14 | - | -
Palmitate:CoA ligase (AMP-forming) | ATP + CoA + H+ + Palmitate -> PPi + AMP + Palmitoyl-CoA | cytosol | 6.2.1.3 | - | -
Dodecanoyl-[acyl-carrier-protein] hydrolase | H2O + Dodecanoyl-ACP -> H+ + ddca + ACP | cytosol | 3.1.2.21, 3.1.2.14 | - | -
3oxoacyl-acp reductase (c18:0) | NADPH + H+ + 3-Oxostearoyl-[acp] -> NADP + 3-Hydroxystearoyl-[acp] | cytosol | 1.1.1.100 | - | -
fatty-acyl-ACP hydrolase | H2O + Decanoyl-ACP -> H+ + Decanoate + ACP | cytosol | 3.1.2.14, 3.1.2.- | - | -
fatty-acyl-ACP hydrolase | H2O + Myristoyl-ACP -> H+ + Myristic acid + ACP | cytosol | 3.1.2.14 | - | -
fatty-acyl-ACP hydrolase | H2O + Octanoyl-ACP -> H+ + octanoate + ACP | cytosol | 3.1.2.14, 3.1.2.- | - | -
fatty-acyl-ACP hydrolase | H2O + Octadecanoyl-ACP -> H+ + ocdca + ACP | cytosol | 3.1.2.14 | - | -